model_updatedBiggDatabase (BioSystemsUM/bit-analysis): Reactions with no subsystem (part 1 of 8)
Organism: Mycobacterium tuberculosis H37Rv
1003 reactions and 511 genes.

1. fc1p c⇌dhap c+lald L c, EC 4.1.2.17
   fc1p c L-Fuculose 1-phosphate <=> lald L c L-Lactaldehyde + dhap c Dihydroxyacetone phosphate  (cytosol)
   Genes: fucA [NP_215241]

2. dhap c+3.0h c+nadh c→nad c+sng3p c
   3 h c H+ + nadh c Nicotinamide adenine dinucleotide - reduced + dhap c Dihydroxyacetone phosphate => nad c Nicotinamide adenine dinucleotide + sng3p c Sn-glycerol-3-phosphate  (cytosol)
   Genes: gpdA1 [NP_215078] or gpdA2 [NP_217498]

3. btal c+h2o c+nad c→but c+2.0h c+nadh c
   btal c Butanal C4H8O + nad c Nicotinamide adenine dinucleotide + h2o c H2O H2O => 2 h c H+ + nadh c Nicotinamide adenine dinucleotide - reduced + but c Butyrate (n-C4:0)  (cytosol)
   Genes: mmsA [NP_215267] or pcd [YP_177953] or Rv0458 [NP_214972] or rocA [NP_215703] or Rv0223c [NP_214737] or aldA [NP_215282] or gabD2 [NP_214748] or Rv0147 [NP_214661] or gabD1 [NP_216247] or aldC [NP_217374]

4. accoa c+but c→ac c+btcoa c, EC 2.8.3.8
   accoa c Acetyl-CoA + but c Butyrate (n-C4:0) => ac c Acetate + btcoa c Butanoyl-CoA  (cytosol)
   Genes: scoB [NP_217019] and scoA [NP_217020]

5. achms c+ch4s c⇌ac c+h c+met L c, EC 2.5.1.49
   achms c O Acetyl L homoserine C6H11NO4 + ch4s c Methanethiol CH4S <=> ac c Acetate + h c H+ + met L c L-Methionine  (cytosol)
   Genes: cysK1 [YP_177868] and metZ [NP_214905] and metB [NP_215595] and Rv3684 [NP_218201] and cysK2 [YP_177762] and metC [NP_217857] and cysM [NP_215852]

6. ac c+atp c⇌actp c+adp c, EC 2.7.2.1, 2.7.2.15
   ac c Acetate + atp c ATP C10H12N5O13P3 <=> adp c ADP C10H12N5O10P2 + actp c Acetyl phosphate  (cytosol)
   Genes: ackA [NP_214923]

7. accoa c+pi c⇌actp c+coa c, EC 2.3.1.8
   pi c Phosphate + accoa c Acetyl-CoA <=> actp c Acetyl phosphate + coa c Coenzyme A  (cytosol)

8. coa c+oxo3deccoa c⇌accoa c+octcoa c
   oxo3deccoa c 3-oxo-dodecanoyl-coa + coa c Coenzyme A <=> accoa c Acetyl-CoA + octcoa c Octanoyl-CoA  (cytosol)
   Genes: fadA6 [NP_218073] or fadA5 [NP_218063] or Rv0859 [NP_215374] or fadA4 [NP_215839] or fadA2 [NP_214757] or fadA3 [NP_215590]

9. accoa c+23.0h c+8.0malcoa c+16.0nadph c→8.0co2 c+9.0coa c+7.0h2o c+16.0nadp c+ocdca c, EC 2.3.1.41
   accoa c Acetyl-CoA + 23 h c H+ + 16 nadph c Nicotinamide adenine dinucleotide phosphate - reduced + 8 malcoa c Malonyl CoA C24H33N7O19P3S => 8 co2 c CO2 CO2 + 16 nadp c Nicotinamide adenine dinucleotide phosphate + ocdca c Octadecanoate (n-C18:0) + 7 h2o c H2O H2O + 9 coa c Coenzyme A  (cytosol)

10. atp c+coa c+hdca c⇌amp c+pmtcoa c+ppi c, EC 6.2.1.3
   hdca c Hexadecanoate (n-C16:0) + atp c ATP C10H12N5O13P3 + coa c Coenzyme A <=> amp c AMP C10H12N5O7P + ppi c Diphosphate + pmtcoa c Palmitoyl-CoA (n-C16:0CoA)  (cytosol)
   Genes: fadD4 [NP_214728] or fadD17 [NP_218023] or fadD25 [NP_216037] or fadD1 [NP_216266] or mbtA [NP_216900] or fadD23 [NP_218343] or fadD14 [NP_215574] or fadD3 [NP_218078] or fadD10 [NP_214613] or fadD26 [NP_217446] or fadD29 [NP_217466] or fadD35 [NP_217021] or fadD7 [NP_214633] or fadD21 [NP_215701] or fadD6 [NP_215722] or fadD19 [YP_177983] or fadD2 [NP_214784] or fadD24 [NP_216045] or fadD31 [NP_216441] or fadD34 [YP_177686] or fadD8 [NP_215065] or fadD5 [NP_214680] or acs [NP_218184] or fadD28 [NP_217457] or fadD12 [NP_215943] or fadD13 [NP_217605]

11. glyc3p c+0.1pmtcoa c+0.03tdcoa c+0.07fa11coa c+0.17fa12coa c+0.01fa1coa c+0.2fa3coa c+0.34fa4coa c+0.05fa6coa c+0.03strcoa c→coa c+0.011ag3p BS c
   0.17 fa12coa c Anteiso C170 CoA C38H64N7O17P3S1 + 0.03 strcoa c Stearyl CoA n C180CoA C39H66N7O17P3S + 0.2 fa3coa c Iso C150 CoA C36H60N7O17P3S1 + 0.07 fa11coa c Iso C170 CoA C38H64N7O17P3S1 + glyc3p c Glycerol 3-phosphate + 0.01 fa1coa c Iso C140 CoA C35H58N7O17P3S1 + 0.34 fa4coa c Anteiso C150 CoA C36H60N7O17P3S1 + 0.03 tdcoa c Tetradecanoyl-CoA (n-C14:0CoA) + 0.05 fa6coa c Iso C160 CoA C37H62N7O17P3S1 + 0.1 pmtcoa c Palmitoyl-CoA (n-C16:0CoA) => 0.01 1ag3p BS c 1 Acyl sn glycerol 3 phsophate C1868H3636O700P100 + coa c Coenzyme A  (cytosol)

12. 3mop c+coa c+4.0h c+nad c→co2 c+nadh c+m2bcoa c
   4 h c H+ + nad c Nicotinamide adenine dinucleotide + 3mop c (S)-3-Methyl-2-oxopentanoate + coa c Coenzyme A => nadh c Nicotinamide adenine dinucleotide - reduced + m2bcoa c 2-methylbutanoyl-CoA + co2 c CO2 CO2  (cytosol)

13. pi c+m2bcoa c→coa c+3.0h c+m2butp c
   pi c Phosphate + m2bcoa c 2-methylbutanoyl-CoA => 3 h c H+ + m2butp c 2-methylbutanoyl-phosphate + coa c Coenzyme A  (cytosol)

14. accoa c+gly c⇌2aobut c+coa c, EC 2.3.1.37, 2.3.1.29
   accoa c Acetyl-CoA + gly c Glycine <=> 2aobut c L-2-Amino-3-oxobutanoate + coa c Coenzyme A  (cytosol)
   Genes: bioF1 [YP_177822]

15. gly c+h c+succoa c⇌5aop c+co2 c+coa c
   h c H+ + gly c Glycine + succoa c Succinyl-CoA <=> 5aop c 5-Amino-4-oxopentanoate + co2 c CO2 CO2 + coa c Coenzyme A  (cytosol)

16. glu1sa c⇌5aop c, EC 5.4.3.8
   glu1sa c L-Glutamate 1-semialdehyde <=> 5aop c 5-Amino-4-oxopentanoate  (cytosol)
   Genes: hemL [NP_215038]

17. 5aop c⇌h2o c+pbng c
   5aop c 5-Amino-4-oxopentanoate <=> pbng c Porphobilinogen + h2o c H2O H2O  (cytosol)
   Genes: hemB [NP_215026]

18. h2o c+pbng c⇌hmbil c+nh4 c
   pbng c Porphobilinogen + h2o c H2O H2O <=> hmbil c Hydroxymethylbilane + nh4 c Ammonium  (cytosol)
   Genes: hemC [NP_215024]

19. hmbil c→h2o c+uppg3 c, EC 4.2.1.75
   hmbil c Hydroxymethylbilane => uppg3 c Uroporphyrinogen III + h2o c H2O H2O  (cytosol)

20. 4.0h c+uppg3 c→4.0co2 c+cpppg3 c, EC 4.1.1.37
   4 h c H+ + uppg3 c Uroporphyrinogen III => 4 co2 c CO2 CO2 + cpppg3 c Coproporphyrinogen III  (cytosol)
   Genes: hemE [NP_217194]

21. 2.0amet c+cpppg3 c→2.0co2 c+2.0dad 5 c+2.0met L c+pppg9 c, EC 1.3.98.3, 1.3.99.22
   cpppg3 c Coproporphyrinogen III + 2 amet c S-Adenosyl-L-methionine => 2 co2 c CO2 CO2 + 2 met L c L-Methionine + 2 dad 5 c 5'-Deoxyadenosine + pppg9 c Protoporphyrinogen IX  (cytosol)
   Genes: hemN [NP_216904]

22. atp c+h2o c+met L c→amet c+pi c+ppi c, EC 2.5.1.6
   met L c L-Methionine + atp c ATP C10H12N5O13P3 + h2o c H2O H2O => pi c Phosphate + ppi c Diphosphate + amet c S-Adenosyl-L-methionine  (cytosol)
   Genes: metK [NP_215908]

23. 8aonn c+amet c⇌amob c+dann c, EC 2.6.1.62
   8aonn c 8-Amino-7-oxononanoate + amet c S-Adenosyl-L-methionine <=> dann c 7,8-Diaminononanoate + amob c S-Adenosyl-4-methylthio-2-oxobutanoate  (cytosol)
   Genes: argD [NP_216171] or bioA [NP_216084] or gabT [NP_217105] or lat [NP_217807] or Rv3329 [NP_217846]

24. amet c+2dmmq4 c→ahcys c+h c+mqn4 c
   2dmmq4 c 2-Demethylmenaquinone4 + amet c S-Adenosyl-L-methionine => ahcys c S-Adenosyl-L-homocysteine + h c H+ + mqn4 c Menaquinone4  (cytosol)

25. ahcys c+h2o c→ade c+rhcys c, EC 3.2.2.9
   ahcys c S-Adenosyl-L-homocysteine + h2o c H2O H2O => ade c Adenine + rhcys c S-Ribosyl-L-homocysteine  (cytosol)
   Genes: mtn [NP_214605]

26. dad 2 c+pi c⇌2dr1p c+ade c, EC 2.4.2.1
   pi c Phosphate + dad 2 c Deoxyadenosine <=> ade c Adenine + 2dr1p c 2-Deoxy-D-ribose 1-phosphate  (cytosol)
   Genes: deoD [NP_217824]

27. duri c+pi c⇌2dr1p c+ura c, EC 2.4.2.1, 2.4.2.2, 2.4.2.3, 2.4.2.4
   pi c Phosphate + duri c Deoxyuridine <=> ura c Uracil + 2dr1p c 2-Deoxy-D-ribose 1-phosphate  (cytosol)
   Genes: deoA [NP_217831]

28. pi c+thymd c⇌2dr1p c+thym c, EC 2.4.2.2, 2.4.2.4
   pi c Phosphate + thymd c Thymidine C10H14N2O5 <=> thym c Thymine C5H6N2O2 + 2dr1p c 2-Deoxy-D-ribose 1-phosphate  (cytosol)
   Genes: deoA [NP_217831]

29. 2dr1p c+2.0h c⇌d2rib1p c
   2 h c H+ + 2dr1p c 2-Deoxy-D-ribose 1-phosphate <=> d2rib1p c 2-deoxy-alpha-D-ribose 1-phosphate  (cytosol)

30. din c+pi c⇌2dr1p c+hxan c, EC 2.4.2.1, 2.4.2.4
   pi c Phosphate + din c Deoxyinosine <=> 2dr1p c 2-Deoxy-D-ribose 1-phosphate + hxan c Hypoxanthine  (cytosol)
   Genes: deoD [NP_217824]

31. dgsn c+pi c⇌2dr1p c+gua c, EC 2.4.2.1, 2.4.2.4
   pi c Phosphate + dgsn c Deoxyguanosine <=> gua c Guanine + 2dr1p c 2-Deoxy-D-ribose 1-phosphate  (cytosol)
   Genes: deoD [NP_217824]

32. gua c+prpp c→gmp c+ppi c, EC 2.4.2.7, 2.4.2.8, 2.4.2.22
   gua c Guanine + prpp c 5-Phospho-alpha-D-ribose 1-diphosphate => gmp c GMP C10H12N5O8P + ppi c Diphosphate  (cytosol)
   Genes: hpt [NP_218141]

33. atp c+gmp c⇌adp c+gdp c, EC 2.7.4.8
   gmp c GMP C10H12N5O8P + atp c ATP C10H12N5O13P3 <=> adp c ADP C10H12N5O10P2 + gdp c GDP C10H12N5O11P2  (cytosol)
   Genes: gmk [NP_215905]

34. datp c+gmp c⇌dadp c+gdp c, EC 2.7.4.8
   gmp c GMP C10H12N5O8P + datp c DATP C10H12N5O12P3 <=> gdp c GDP C10H12N5O11P2 + dadp c DADP C10H12N5O9P2  (cytosol)
   Genes: gmk [NP_215905]

35. dadp c+h c+pep c→datp c+pyr c, EC 2.7.1.40
   h c H+ + dadp c DADP C10H12N5O9P2 + pep c Phosphoenolpyruvate => datp c DATP C10H12N5O12P3 + pyr c Pyruvate  (cytosol)
   Genes: pykA [NP_216133]

36. atp c+datp c+dctp c+dgtp c+dttp c+h2o c→adp c+pi c+ppi c+DNA c
   datp c DATP C10H12N5O12P3 + dctp c DCTP C9H12N3O13P3 + dgtp c DGTP C10H12N5O13P3 + dttp c DTTP C10H13N2O14P3 + atp c ATP C10H12N5O13P3 + h2o c H2O H2O => pi c Phosphate + adp c ADP C10H12N5O10P2 + ppi c Diphosphate + DNA_c_Deoxyribonucleic acid  (cytosol)

37. ins c+pi c⇌hxan c+r1p c, EC 2.4.2.1, 2.4.2.15
   pi c Phosphate + ins c Inosine <=> r1p c Alpha-D-Ribose 1-phosphate + hxan c Hypoxanthine  (cytosol)
   Genes: deoD [NP_217824]

38. hxan c+prpp c→imp c+ppi c, EC 2.4.2.8
   prpp c 5-Phospho-alpha-D-ribose 1-diphosphate + hxan c Hypoxanthine => imp c IMP C10H11N4O8P + ppi c Diphosphate  (cytosol)
   Genes: hpt [NP_218141]

39. h2o c+imp c+nad c→h c+nadh c+xmp c, EC 1.1.1.205
   imp c IMP C10H11N4O8P + nad c Nicotinamide adenine dinucleotide + h2o c H2O H2O => h c H+ + nadh c Nicotinamide adenine dinucleotide - reduced + xmp c Xanthosine 5'-phosphate  (cytosol)
   Genes: guaB1 [NP_216359] or guaB2 [NP_217928]

40. h2o c+nicrns c⇌h c+ncam c+rib D c
   nicrns c Nicotinate D-ribonucleoside + h2o c H2O H2O <=> ncam c Nicotinamide + h c H+ + rib D c D-Ribose  (cytosol)
   Genes: iunH [NP_217910]

41. h c+nadh c+46dh25dohxn c→2ddglcn c+nad c
   h c H+ + nadh c Nicotinamide adenine dinucleotide - reduced + 46dh25dohxn c 4S 4 6 Dihydroxy 2 5 dioxohexanoate C6H7O6 => 2ddglcn c 2-Dehydro-3-deoxy-D-gluconate + nad c Nicotinamide adenine dinucleotide  (cytosol)
   Genes: Rv2857c [NP_217373] or fabG1 [NP_215999] or Rv0927c [NP_215442] or Rv3530c [NP_218047] or Rv0687 [NP_215201] or Rv2766c [YP_177905] or Rv0769 [NP_215283] or Rv1714 [NP_216230] or Rv1144 [NP_215660] or fabG2 [NP_215866] or Rv1941 [NP_216457] or Rv1928c [NP_216444] or Rv3548c [NP_218065] or Rv3559c [NP_218076] or Rv3549c [NP_218066] or Rv2750 [NP_217266] or fabG3 [NP_216518]

42. h2o c+nad c+hpdcal c→2.0h c+nadh c+hpdca c
   nad c Nicotinamide adenine dinucleotide + hpdcal c Heptadecanal C17H34O + h2o c H2O H2O => 2 h c H+ + nadh c Nicotinamide adenine dinucleotide - reduced + hpdca c Heptadecanoate C170 C17H33O2  (cytosol)
   Genes: mmsA [NP_215267] or pcd [YP_177953] or Rv0458 [NP_214972] or rocA [NP_215703] or Rv0223c [NP_214737] or aldA [NP_215282] or gabD2 [NP_214748] or Rv0147 [NP_214661] or gabD1 [NP_216247] or aldC [NP_217374]

43. gthox c+h c+nadph c→2.0gthrd c+nadp c, EC 1.8.1.7
   h c H+ + nadph c Nicotinamide adenine dinucleotide phosphate - reduced + gthox c Oxidized glutathione => nadp c Nicotinamide adenine dinucleotide phosphate + 2 gthrd c Reduced glutathione  (cytosol)
   Genes: Rv0794c [YP_177756] or lpdC [NP_214976]

44. gthox c+trdrd c⇌2.0gthrd c+trdox c
   gthox c Oxidized glutathione + trdrd c Reduced thioredoxin <=> trdox c Oxidized thioredoxin + 2 gthrd c Reduced glutathione  (cytosol)
   Genes: trxA [NP_215986] or trxB1 [YP_177815]

45. gthrd c+h c+slnt c→dgslnt c+gthox c+h2o c
   h c H+ + gthrd c Reduced glutathione + slnt c Selenite => gthox c Oxidized glutathione + dgslnt c Selenodiglutathione + h2o c H2O H2O  (cytosol)

46. dgslnt c+h c+nadph c→gslnt c+gthrd c+nadp c
   h c H+ + nadph c Nicotinamide adenine dinucleotide phosphate - reduced + dgslnt c Selenodiglutathione => gslnt c Glutathiolselenolate + nadp c Nicotinamide adenine dinucleotide phosphate + gthrd c Reduced glutathione  (cytosol)

47. gslnt c+nadph c→gthrd c+nadp c+seln c
   nadph c Nicotinamide adenine dinucleotide phosphate - reduced + gslnt c Glutathiolselenolate => nadp c Nicotinamide adenine dinucleotide phosphate + seln c Selenide + gthrd c Reduced glutathione  (cytosol)

48. gthrd c+h2o c→cgly c+glu L c, EC 3.4.19.13
   h2o c H2O H2O + gthrd c Reduced glutathione => cgly c Cys Gly C5H10N2O3S + glu L c L-Glutamate  (cytosol)
   Genes: ggtA [NP_215287]

49. cgly c+h2o c→cys L c+gly c, EC 3.4.13.18, 3.4.11.2, 3.4.11.1, 3.4.11.23
   cgly c Cys Gly C5H10N2O3S + h2o c H2O H2O => gly c Glycine + cys L c L-Cysteine  (cytosol)
   Genes: pepB [NP_216729]

50. cys L c+h c+unsc c⇌ala L c+ssc c
   h c H+ + unsc_c_Unsulfurated [sulfur carrier] + cys L c L-Cysteine <=> ssc_c_Sulfurated [sulfur carrier] + ala L c L-Alanine  (cytosol)
   Genes: csd [NP_215980] or iscS [NP_217541]

51. pyr c+3aib D c⇌ala L c+2mop c
   3aib D c D-3-Amino-isobutanoate + pyr c Pyruvate <=> 2mop c 2-Methyl-3-oxopropanoate + ala L c L-Alanine  (cytosol)

52. coa c+nad c+2mop c⇌co2 c+nadh c+ppcoa c, EC 1.2.1.27
   2mop c 2-Methyl-3-oxopropanoate + nad c Nicotinamide adenine dinucleotide + coa c Coenzyme A <=> nadh c Nicotinamide adenine dinucleotide - reduced + co2 c CO2 CO2 + ppcoa c Propanoyl-CoA  (cytosol)
   Genes: mmsA [NP_215267] or pcd [YP_177953] or Rv0458 [NP_214972] or Rv0223c [NP_214737] or aldA [NP_215282] or gabD2 [NP_214748] or Rv0147 [NP_214661] or gabD1 [NP_216247] or aldC [NP_217374]

53. h c+nadh c+oxo3myristacp c→nad c+m3yristacp c
   h c H+ + nadh c Nicotinamide adenine dinucleotide - reduced + oxo3myristacp c 3-oxo-myristoyl-[acp] => m3yristacp c (3R)-3-hydroxymyristoyl-[acp] + nad c Nicotinamide adenine dinucleotide  (cytosol)

54. galt1p c+nad c⇌h c+nadh c+tag6p D c, EC 1.1.1.251
   galt1p c Galactitol 1-phosphate + nad c Nicotinamide adenine dinucleotide <=> h c H+ + nadh c Nicotinamide adenine dinucleotide - reduced + tag6p D c D-Tagatose 6-phosphate  (cytosol)
   Genes: Rv1895 [NP_216411] or adhB [YP_177754] or mscR [NP_216775] or adhE1 [YP_177699] or adhD [NP_217602] or adh [NP_216046]

55. 23dhb c+atp c+h c→23dhba c+ppi c, EC 2.7.7.58
   h c H+ + 23dhb c 2,3-Dihydroxybenzoate + atp c ATP C10H12N5O13P3 => 23dhba c (2,3-Dihydroxybenzoyl)adenylate + ppi c Diphosphate  (cytosol)
   Genes: fadD7 [NP_214633] or fadD6 [NP_215722] or fadD4 [NP_214728] or fadD19 [YP_177983] or fadD2 [NP_214784] or mbtA [NP_216900] or fadD14 [NP_215574] or fadD3 [NP_218078] or fadD5 [NP_214680] or acs [NP_218184] or fadD10 [NP_214613] or fadD12 [NP_215943] or fadD35 [NP_217021] or fadD13 [NP_217605]

56. amp c+pppi c⇌adp c+ppi c, EC 2.7.4.3
   amp c AMP C10H12N5O7P + pppi c Inorganic triphosphate <=> adp c ADP C10H12N5O10P2 + ppi c Diphosphate  (cytosol)
   Genes: adk [NP_215247]

57. g1p c+h c+utp c⇌ppi c+udpg c, EC 2.7.7.64, 2.7.7.9
   utp c UTP C9H11N2O15P3 + h c H+ + g1p c D-Glucose 1-phosphate <=> ppi c Diphosphate + udpg c UDPglucose  (cytosol)
   Genes: galU [NP_215508]

58. atp c+h c+nmn c⇌nad c+ppi c, EC 2.7.7.18, 2.7.7.1
   nmn c NMN C11H14N2O8P + h c H+ + atp c ATP C10H12N5O13P3 <=> nad c Nicotinamide adenine dinucleotide + ppi c Diphosphate  (cytosol)
   Genes: nadD [NP_216937]

59. nad c+p3almcoa c⇌h c+nadh c+o3xopalmcoa c
   p3almcoa c (S)-3-Hydroxyhexadecanoyl-CoA + nad c Nicotinamide adenine dinucleotide <=> h c H+ + nadh c Nicotinamide adenine dinucleotide - reduced + o3xopalmcoa c 3-oxo-palmitoyl-coa  (cytosol)

60. h c+nadph c+ddcpdp c⇌nadp c+doldp12 c
   h c H+ + nadph c Nicotinamide adenine dinucleotide phosphate - reduced + ddcpdp c Dodecaprenyldiphosphate <=> nadp c Nicotinamide adenine dinucleotide phosphate + doldp12 c Dolichol(12subunits)diphosphate  (cytosol)

61. h2o c+doldp12 c→h c+pi c+dolp12 c
   doldp12 c Dolichol(12subunits)diphosphate + h2o c H2O H2O => pi c Phosphate + h c H+ + dolp12 c Dolichol(12subunits)phosphate  (cytosol)

62. gdpmann c+dolp12 c→gdp c+dol12manp c
   gdpmann c GDP-D-mannose + dolp12 c Dolichol(12subunits)phosphate => dol12manp c Dolichylphosphate(12subunits)D-mannose + gdp c GDP C10H12N5O11P2  (cytosol)
   Genes: Rv0539 [NP_215053]

63. h c+nad c+m3yristcoa c⇌nadh c+oxo3myristcoa c
   m3yristcoa c (S)-3-Hydroxytetradecanoyl-CoA + h c H+ + nad c Nicotinamide adenine dinucleotide <=> nadh c Nicotinamide adenine dinucleotide - reduced + oxo3myristcoa c 3-oxo-myristoyl-coa  (cytosol)

64. nad c+ddcoa c⇌h c+nadh c+trans dd2coa c
   ddcoa c Dodecanoyl CoA n C120CoA C33H54N7O17P3S + nad c Nicotinamide adenine dinucleotide <=> trans dd2coa c Trans Dodec 2 enoyl CoA C33H52N7O17P3S + h c H+ + nadh c Nicotinamide adenine dinucleotide - reduced  (cytosol)
   Genes: fadE9 [NP_215266] or fadE24 [NP_217655] or fadE12 [NP_215487] or fadE26 [NP_218021] or fadE27 [NP_218022] or mbtN [NP_215862] or fadE18 [NP_216449] or fadE7 [NP_214914] or fadE13 [NP_215490] or fadE16 [NP_216195] or fadE20 [NP_217240] or fadE29 [NP_218060] or fadE33 [NP_218081] or fadE21 [NP_217305] or fadE19 [NP_217016] or fadE17 [NP_216450] or fadE30 [NP_218077] or fadE25 [NP_217791] or fadE31 [NP_218079]

65. h c+butacp c+malacp c→co2 c+hacp c+o3hacp c
   h c H+ + butacp c Butyryl acyl carrier protein + malacp_c_Malonyl acyl carrier protein => o3hacp c 3-oxo-hexanoyl-[acp] + co2 c CO2 CO2 + hacp c Holo[acp]  (cytosol)
   Genes: kasA [NP_216761] and kasB [NP_216762] and mbtC [NP_216898] and fabH [NP_215047]

66. malcoa c+hacp c→coa c+malacp c
   hacp c Holo[acp] + malcoa c Malonyl CoA C24H33N7O19P3S => malacp_c_Malonyl acyl carrier protein + coa c Coenzyme A  (cytosol)
   Genes: fabD [NP_216759]

67. coa c+msa c+nad c→accoa c+co2 c+nadh c, EC 1.2.1.27, 1.2.1.18
   nad c Nicotinamide adenine dinucleotide + msa c Malonate semialdehyde + coa c Coenzyme A => accoa c Acetyl-CoA + nadh c Nicotinamide adenine dinucleotide - reduced + co2 c CO2 CO2  (cytosol)
   Genes: mmsA [NP_215267] or pcd [YP_177953] or Rv0458 [NP_214972] or Rv0223c [NP_214737] or aldA [NP_215282] or gabD2 [NP_214748] or Rv0147 [NP_214661] or gabD1 [NP_216247] or aldC [NP_217374]

68. accoa c+gam1p c→acgam1p c+coa c+h c, EC 2.3.1.4, 2.3.1.157
   accoa c Acetyl-CoA + gam1p c D-Glucosamine 1-phosphate => h c H+ + acgam1p c N-Acetyl-D-glucosamine 1-phosphate + coa c Coenzyme A  (cytosol)
   Genes: glmU [NP_215534]

69. acgam1p c+h c+utp c→ppi c+uacgam c, EC 2.7.7.23
   utp c UTP C9H11N2O15P3 + h c H+ + acgam1p c N-Acetyl-D-glucosamine 1-phosphate => uacgam c UDP-N-acetyl-D-glucosamine + ppi c Diphosphate  (cytosol)
   Genes: glmU [NP_215534]

70. atp c+coa c+fa11 c⇌amp c+ppi c+fa11coa c
   fa11 c Fatty acid (Iso-C17:0) + atp c ATP C10H12N5O13P3 + coa c Coenzyme A <=> amp c AMP C10H12N5O7P + fa11coa c Iso C170 CoA C38H64N7O17P3S1 + ppi c Diphosphate  (cytosol)
   Genes: fadD4 [NP_214728] or fadD17 [NP_218023] or fadD25 [NP_216037] or fadD1 [NP_216266] or mbtA [NP_216900] or fadD23 [NP_218343] or fadD14 [NP_215574] or fadD3 [NP_218078] or fadD10 [NP_214613] or fadD26 [NP_217446] or fadD29 [NP_217466] or fadD35 [NP_217021] or fadD7 [NP_214633] or fadD21 [NP_215701] or fadD6 [NP_215722] or fadD19 [YP_177983] or fadD2 [NP_214784] or fadD24 [NP_216045] or fadD31 [NP_216441] or fadD34 [YP_177686] or fadD8 [NP_215065] or fadD5 [NP_214680] or acs [NP_218184] or fadD28 [NP_217457] or fadD12 [NP_215943] or fadD13 [NP_217605]

71. atp c+coa c+fa10 c⇌amp c+ppi c+fa10coa c
   fa10 c Fatty acid (Anteiso-C17:1) + atp c ATP C10H12N5O13P3 + coa c Coenzyme A <=> amp c AMP C10H12N5O7P + ppi c Diphosphate + fa10coa c Anteiso C171 CoA C38H62N7O17P3S1  (cytosol)
   Genes: fadD4 [NP_214728] or fadD17 [NP_218023] or fadD25 [NP_216037] or fadD1 [NP_216266] or mbtA [NP_216900] or fadD23 [NP_218343] or fadD14 [NP_215574] or fadD3 [NP_218078] or fadD10 [NP_214613] or fadD26 [NP_217446] or fadD29 [NP_217466] or fadD35 [NP_217021] or fadD7 [NP_214633] or fadD21 [NP_215701] or fadD6 [NP_215722] or fadD19 [YP_177983] or fadD2 [NP_214784] or fadD24 [NP_216045] or fadD31 [NP_216441] or fadD34 [YP_177686] or fadD8 [NP_215065] or fadD5 [NP_214680] or acs [NP_218184] or fadD28 [NP_217457] or fadD12 [NP_215943] or fadD13 [NP_217605]

72. atp c+coa c+fa5 c⇌amp c+ppi c+fa5coa c
   atp c ATP C10H12N5O13P3 + fa5 c Fatty acid (Iso-C16:1) + coa c Coenzyme A <=> amp c AMP C10H12N5O7P + ppi c Diphosphate + fa5coa c Iso C161 CoA C37H60N7O17P3S1  (cytosol)
   Genes: fadD4 [NP_214728] or fadD17 [NP_218023] or fadD25 [NP_216037] or fadD1 [NP_216266] or mbtA [NP_216900] or fadD23 [NP_218343] or fadD14 [NP_215574] or fadD3 [NP_218078] or fadD10 [NP_214613] or fadD26 [NP_217446] or fadD29 [NP_217466] or fadD35 [NP_217021] or fadD7 [NP_214633] or fadD6 [NP_215722] or fadD21 [NP_215701] or fadD19 [YP_177983] or fadD2 [NP_214784] or fadD24 [NP_216045] or fadD31 [NP_216441] or fadD34 [YP_177686] or fadD8 [NP_215065] or fadD5 [NP_214680] or acs [NP_218184] or fadD12 [NP_215943] or fadD28 [NP_217457] or fadD13 [NP_217605]

73. atp c+coa c+fa12 c⇌amp c+ppi c+fa12coa c
   fa12 c Fatty acid (Anteiso-C17:0) + atp c ATP C10H12N5O13P3 + coa c Coenzyme A <=> amp c AMP C10H12N5O7P + fa12coa c Anteiso C170 CoA C38H64N7O17P3S1 + ppi c Diphosphate  (cytosol)
   Genes: fadD4 [NP_214728] or fadD17 [NP_218023] or fadD25 [NP_216037] or fadD1 [NP_216266] or mbtA [NP_216900] or fadD23 [NP_218343] or fadD14 [NP_215574] or fadD3 [NP_218078] or fadD10 [NP_214613] or fadD26 [NP_217446] or fadD29 [NP_217466] or fadD35 [NP_217021] or fadD7 [NP_214633] or fadD6 [NP_215722] or fadD21 [NP_215701] or fadD19 [YP_177983] or fadD2 [NP_214784] or fadD24 [NP_216045] or fadD31 [NP_216441] or fadD34 [YP_177686] or fadD8 [NP_215065] or fadD5 [NP_214680] or acs [NP_218184] or fadD12 [NP_215943] or fadD28 [NP_217457] or fadD13 [NP_217605]

74. atp c+coa c+fa3 c⇌amp c+ppi c+fa3coa c
   fa3 c Fatty acid (Iso-C15:0) + atp c ATP C10H12N5O13P3 + coa c Coenzyme A <=> amp c AMP C10H12N5O7P + fa3coa c Iso C150 CoA C36H60N7O17P3S1 + ppi c Diphosphate  (cytosol)
   Genes: fadD4 [NP_214728] or fadD17 [NP_218023] or fadD25 [NP_216037] or fadD1 [NP_216266] or mbtA [NP_216900] or fadD23 [NP_218343] or fadD14 [NP_215574] or fadD3 [NP_218078] or fadD10 [NP_214613] or fadD26 [NP_217446] or fadD29 [NP_217466] or fadD35 [NP_217021] or fadD7 [NP_214633] or fadD6 [NP_215722] or fadD21 [NP_215701] or fadD19 [YP_177983] or fadD2 [NP_214784] or fadD24 [NP_216045] or fadD31 [NP_216441] or fadD34 [YP_177686] or fadD8 [NP_215065] or fadD5 [NP_214680] or acs [NP_218184] or fadD28 [NP_217457] or fadD12 [NP_215943] or fadD13 [NP_217605]

75. atp c+coa c+fa4 c⇌amp c+ppi c+fa4coa c
   atp c ATP C10H12N5O13P3 + fa4 c Fatty acid (Anteiso-C15:0) + coa c Coenzyme A <=> amp c AMP C10H12N5O7P + ppi c Diphosphate + fa4coa c Anteiso C150 CoA C36H60N7O17P3S1  (cytosol)
   Genes: fadD4 [NP_214728] or fadD17 [NP_218023] or fadD25 [NP_216037] or fadD1 [NP_216266] or mbtA [NP_216900] or fadD23 [NP_218343] or fadD14 [NP_215574] or fadD3 [NP_218078] or fadD10 [NP_214613] or fadD26 [NP_217446] or fadD29 [NP_217466] or fadD35 [NP_217021] or fadD7 [NP_214633] or fadD6 [NP_215722] or fadD21 [NP_215701] or fadD19 [YP_177983] or fadD2 [NP_214784] or fadD24 [NP_216045] or fadD31 [NP_216441] or fadD34 [YP_177686] or fadD8 [NP_215065] or fadD5 [NP_214680] or acs [NP_218184] or fadD28 [NP_217457] or fadD12 [NP_215943] or fadD13 [NP_217605]

76. atp c+h c+nicrnt c⇌dnad c+ppi c, EC 2.7.7.18, 2.7.7.1
   h c H+ + nicrnt c Nicotinate D-ribonucleotide + atp c ATP C10H12N5O13P3 <=> dnad c Deamino-NAD+ + ppi c Diphosphate  (cytosol)
   Genes: nadD [NP_216937]

77. atp c+coa c+ocdca c⇌amp c+ppi c+strcoa c, EC 6.2.1.3
   ocdca c Octadecanoate (n-C18:0) + atp c ATP C10H12N5O13P3 + coa c Coenzyme A <=> amp c AMP C10H12N5O7P + strcoa c Stearyl CoA n C180CoA C39H66N7O17P3S + ppi c Diphosphate  (cytosol)
   Genes: fadD4 [NP_214728] or fadD17 [NP_218023] or fadD25 [NP_216037] or fadD1 [NP_216266] or mbtA [NP_216900] or fadD23 [NP_218343] or fadD14 [NP_215574] or fadD3 [NP_218078] or fadD10 [NP_214613] or fadD26 [NP_217446] or fadD29 [NP_217466] or fadD35 [NP_217021] or fadD7 [NP_214633] or fadD21 [NP_215701] or fadD6 [NP_215722] or fadD19 [YP_177983] or fadD2 [NP_214784] or fadD24 [NP_216045] or fadD31 [NP_216441] or fadD34 [YP_177686] or fadD8 [NP_215065] or fadD5 [NP_214680] or acs [NP_218184] or fadD28 [NP_217457] or fadD12 [NP_215943] or fadD13 [NP_217605]

78. atp c+coa c+ocdcea c⇌amp c+odecoa c+ppi c
   ocdcea c Octadecenoate (n-C18:1) + atp c ATP C10H12N5O13P3 + coa c Coenzyme A <=> amp c AMP C10H12N5O7P + ppi c Diphosphate + odecoa c Octadecenoyl-CoA (n-C18:1CoA)  (cytosol)
   Genes: fadD4 [NP_214728] or fadD17 [NP_218023] or fadD25 [NP_216037] or fadD1 [NP_216266] or mbtA [NP_216900] or fadD23 [NP_218343] or fadD14 [NP_215574] or fadD3 [NP_218078] or fadD10 [NP_214613] or fadD26 [NP_217446] or fadD29 [NP_217466] or fadD35 [NP_217021] or fadD7 [NP_214633] or fadD21 [NP_215701] or fadD6 [NP_215722] or fadD19 [YP_177983] or fadD2 [NP_214784] or fadD24 [NP_216045] or fadD31 [NP_216441] or fadD34 [YP_177686] or fadD8 [NP_215065] or fadD5 [NP_214680] or acs [NP_218184] or fadD28 [NP_217457] or fadD12 [NP_215943] or fadD13 [NP_217605]

79. atp c+coa c+fa6 c⇌amp c+ppi c+fa6coa c
   fa6 c Fatty acid (iso-C16:0) + atp c ATP C10H12N5O13P3 + coa c Coenzyme A <=> amp c AMP C10H12N5O7P + ppi c Diphosphate + fa6coa c Iso C160 CoA C37H62N7O17P3S1  (cytosol)
   Genes: fadD4 [NP_214728] or fadD17 [NP_218023] or fadD25 [NP_216037] or fadD1 [NP_216266] or mbtA [NP_216900] or fadD23 [NP_218343] or fadD14 [NP_215574] or fadD3 [NP_218078] or fadD10 [NP_214613] or fadD26 [NP_217446] or fadD29 [NP_217466] or fadD35 [NP_217021] or fadD7 [NP_214633] or fadD21 [NP_215701] or fadD6 [NP_215722] or fadD19 [YP_177983] or fadD2 [NP_214784] or fadD24 [NP_216045] or fadD31 [NP_216441] or fadD34 [YP_177686] or fadD8 [NP_215065] or fadD5 [NP_214680] or acs [NP_218184] or fadD28 [NP_217457] or fadD12 [NP_215943] or fadD13 [NP_217605]

80. acac c+atp c+coa c⇌aacoa c+amp c+ppi c, EC 6.2.1.16
   acac c Acetoacetate + atp c ATP C10H12N5O13P3 + coa c Coenzyme A <=> amp c AMP C10H12N5O7P + ppi c Diphosphate + aacoa c Acetoacetyl-CoA  (cytosol)

81. acac c+succoa c⇌aacoa c+succ c, EC 2.8.3.5
   succoa c Succinyl-CoA + acac c Acetoacetate <=> succ c Succinate + aacoa c Acetoacetyl-CoA  (cytosol)
   Genes: scoB [NP_217019] and scoA [NP_217020]

82. 2.0accoa c⇌aacoa c+coa c, EC 2.3.1.9
   2 accoa c Acetyl-CoA <=> aacoa c Acetoacetyl-CoA + coa c Coenzyme A  (cytosol)
   Genes: fadA6 [NP_218073] or fadA5 [NP_218063] or Rv0859 [NP_215374] or fadA4 [NP_215839] or fadA2 [NP_214757] or fadA3 [NP_215590]

83. aacoa c+h c+nadph c⇌3hbcoa c+nadp c, EC 1.1.1.35, 1.1.1.157
   h c H+ + nadph c Nicotinamide adenine dinucleotide phosphate - reduced + aacoa c Acetoacetyl-CoA <=> 3hbcoa c (S)-3-Hydroxybutanoyl-CoA + nadp c Nicotinamide adenine dinucleotide phosphate  (cytosol)
   Genes: fadB2 [NP_214982] or fadB3 [YP_177829]

84. 3hbcoa c⇌3hbcoa R c
   3hbcoa c (S)-3-Hydroxybutanoyl-CoA <=> 3hbcoa R c (R)-3-Hydroxybutyryl-CoA  (cytosol)

85. 3hbcoa R c⇌b2coa c+h2o c, EC 4.2.1.55
   3hbcoa R c (R)-3-Hydroxybutyryl-CoA <=> b2coa c Crotonoyl-CoA + h2o c H2O H2O  (cytosol)
   Genes: echA12 [NP_215988] or echA6 [NP_215420] or echA7 [NP_215486] or echA19 [NP_218033] or echA1 [NP_214736] or echA21 [NP_218291] or echA17 [NP_217555] or echA15 [NP_217195] or echA2 [NP_214970] or echA8 [NP_215586] or echA10 [NP_215658] or menB [NP_215062] or echA11 [NP_215657] or echA20 [NP_218067]

86. b2coa c+fadh2 c⇌btcoa c+fad c
   b2coa c Crotonoyl-CoA + fadh2 c Flavin adenine dinucleotide reduced <=> fad c Flavin adenine dinucleotide oxidized + btcoa c Butanoyl-CoA  (cytosol)
   Genes: fadE23 [NP_217656] or fadE9 [NP_215266] or fadE12 [NP_215487] or fadE26 [NP_218021] or fadE27 [NP_218022] or mbtN [NP_215862] or fadE18 [NP_216449] or fixB [NP_217544] or fadE7 [NP_214914] or fadE13 [NP_215490] or fixA [NP_217545] or fadE16 [NP_216195] or fadE20 [NP_217240] or fadE33 [NP_218081] or fadE21 [NP_217305] or fadE28 [NP_218061] or fadE19 [NP_217016] or fadE17 [NP_216450] or fadE25 [NP_217791] or fadE31 [NP_218079]

87. coa c+oxo3hexcoa c⇌accoa c+btcoa c+h c
   oxo3hexcoa c 3-Oxohexanoyl-CoA|3-Ketohexanoyl-CoA + coa c Coenzyme A <=> accoa c Acetyl-CoA + h c H+ + btcoa c Butanoyl-CoA  (cytosol)
   Genes: fadA6 [NP_218073] or fadA5 [NP_218063] or Rv0859 [NP_215374] or fadA4 [NP_215839] or fadA2 [NP_214757] or fadA3 [NP_215590]

88. acac c+accoa c→aacoa c+ac c, EC 2.8.3.8, 2.8.3.9
   accoa c Acetyl-CoA + acac c Acetoacetate => ac c Acetate + aacoa c Acetoacetyl-CoA  (cytosol)
   Genes: scoB [NP_217019] and scoA [NP_217020]

89. aacoa c+h c+nadh c⇌nad c+3hbycoa c, EC 1.1.1.35
   h c H+ + nadh c Nicotinamide adenine dinucleotide - reduced + aacoa c Acetoacetyl-CoA <=> 3hbycoa c S 3 Hydroxybutyryl CoA C25H38N7O18P3S + nad c Nicotinamide adenine dinucleotide  (cytosol)
   Genes: fadB2 [NP_214982] or fadB3 [YP_177829]

90. 3hbycoa c⇌b2coa c+h2o c, EC 4.2.1.150, 4.2.1.17, 4.2.1.55
   3hbycoa c S 3 Hydroxybutyryl CoA C25H38N7O18P3S <=> b2coa c Crotonoyl-CoA + h2o c H2O H2O  (cytosol)
   Genes: echA14 [NP_217002] or echA6 [NP_215420] or echA8 [NP_215586] or echA10 [NP_215658] or echA7 [NP_215486] or echA11 [NP_215657] or echA19 [NP_218033] or echA16 [NP_217347] or echA1 [NP_214736] or echA21 [NP_218291] or echA17 [NP_217555] or echA15 [NP_217195]

91. b2coa c+h c+nadph c→btcoa c+nadp c
   h c H+ + nadph c Nicotinamide adenine dinucleotide phosphate - reduced + b2coa c Crotonoyl-CoA => nadp c Nicotinamide adenine dinucleotide phosphate + btcoa c Butanoyl-CoA  (cytosol)
   Genes: fadE23 [NP_217656] or fadE9 [NP_215266] or fadE24 [NP_217655] or fadE1 [NP_214645] or fadE12 [NP_215487] or fadE26 [NP_218021] or fadE27 [NP_218022] or mbtN [NP_215862] or fadE18 [NP_216449] or fadE7 [NP_214914] or fadE13 [NP_215490] or fadE16 [NP_216195] or fadE20 [NP_217240] or fadE33 [NP_218081] or fadE21 [NP_217305] or fadE28 [NP_218061] or fadE19 [NP_217016] or fadE17 [NP_216450] or fadE30 [NP_218077] or fadE25 [NP_217791] or fadE31 [NP_218079]

92. btcoa c+nad c→h c+nadh c+but2encoa c
   nad c Nicotinamide adenine dinucleotide + btcoa c Butanoyl-CoA => but2encoa c But-2-enoyl-coa + h c H+ + nadh c Nicotinamide adenine dinucleotide - reduced  (cytosol)

93. h2o c+but2encoa c⇌3hbcoa c
   but2encoa c But-2-enoyl-coa + h2o c H2O H2O <=> 3hbcoa c (S)-3-Hydroxybutanoyl-CoA  (cytosol)

94. 3hbcoa c+nad c→aacoa c+h c+nadh c, EC 1.1.1.35
   3hbcoa c (S)-3-Hydroxybutanoyl-CoA + nad c Nicotinamide adenine dinucleotide => h c H+ + nadh c Nicotinamide adenine dinucleotide - reduced + aacoa c Acetoacetyl-CoA  (cytosol)
   Genes: fadB2 [NP_214982] or fadB3 [YP_177829]

95. aacoa c+coa c⇌accoa c
   aacoa c Acetoacetyl-CoA + coa c Coenzyme A <=> accoa c Acetyl-CoA  (cytosol)
   Genes: fadA6 [NP_218073] or fadA5 [NP_218063] or Rv0859 [NP_215374] or fadA4 [NP_215839] or fadA2 [NP_214757] or fadA3 [NP_215590]

96. accoa c+gam6p c⇌acgam6p c+coa c+h c, EC 2.3.1.4
   accoa c Acetyl-CoA + gam6p c D-Glucosamine 6-phosphate <=> h c H+ + acgam6p c N-Acetyl-D-glucosamine 6-phosphate + coa c Coenzyme A  (cytosol)

97. acgam6p c+h2o c→ac c+gam6p c, EC 3.5.1.25
   h2o c H2O H2O + acgam6p c N-Acetyl-D-glucosamine 6-phosphate => ac c Acetate + gam6p c D-Glucosamine 6-phosphate  (cytosol)
   Genes: nagA [NP_217849]

98. h2o c+26dapime c⇌26dap LL c+ac c
   26dapime c N6 Acetyl LL 2 6 diaminopimelate C9H15N2O5 + h2o c H2O H2O <=> ac c Acetate + 26dap LL c LL-2,6-Diaminoheptanedioate  (cytosol)
   Genes: amiA1 [YP_177955]

99. 26dap LL c⇌26dap M c, EC 5.1.1.7
   26dap LL c LL-2,6-Diaminoheptanedioate <=> 26dap M c Meso-2,6-Diaminoheptanedioate  (cytosol)
   Genes: dapF [NP_217242]

100. 26dap M c+atp c+uamag c→adp c+h c+pi c+ugmd c, EC 6.3.2.13
   26dap M c Meso-2,6-Diaminoheptanedioate + atp c ATP C10H12N5O13P3 + uamag c UDP-N-acetylmuramoyl-L-alanyl-D-glutamate => pi c Phosphate + adp c ADP C10H12N5O10P2 + h c H+ + ugmd c UDP-N-acetylmuramoyl-L-alanyl-D-gamma-glutamyl-meso-2,6-diaminopimelate  (cytosol)
   Genes: murE [NP_216674]

101. h c+nadph c+dec22enacp c→nadp c+decacp c
   h c H+ + nadph c Nicotinamide adenine dinucleotide phosphate - reduced + dec22enacp c (2E)-dec-2-enoyl-[acp] => nadp c Nicotinamide adenine dinucleotide phosphate + decacp c Decanoyl acyl carrier protein  (cytosol)
   Genes: Rv2781c [NP_217297] or Rv3553 [NP_218070] or Rv0021c [NP_214535]

102. h c+decacp c+malacp c→co2 c+hacp c+o3xododecacp c
   h c H+ + malacp_c_Malonyl acyl carrier protein + decacp c Decanoyl acyl carrier protein => o3xododecacp c 3-oxo-dodecanoyl-[acp] + co2 c CO2 CO2 + hacp c Holo[acp]  (cytosol)
   Genes: kasA [NP_216761] and kasB [NP_216762] and mbtC [NP_216898] and fabH [NP_215047]

103. h c+malacp c+myrstacp c⇌co2 c+hacp c+o3xopalmacp c
   h c H+ + malacp_c_Malonyl acyl carrier protein + myrstacp c Myristoyl-[acp] <=> co2 c CO2 CO2 + o3xopalmacp c 3-oxo-palmitoyl-[acp] + hacp c Holo[acp]  (cytosol)
   Genes: kasA [NP_216761] and kasB [NP_216762] and mbtC [NP_216898] and fabH [NP_215047]

104. accoa c+hacp c⇌coa c+acacp c
   accoa c Acetyl-CoA + hacp c Holo[acp] <=> coa c Coenzyme A + acacp c Acetyl acyl-carrier protein  (cytosol)

105. malacp c+acacp c→co2 c+hacp c+acacacp c
   malacp_c_Malonyl acyl carrier protein + acacp c Acetyl acyl-carrier protein => co2 c CO2 CO2 + acacacp c Acetoacetyl-[acp] + hacp c Holo[acp]  (cytosol)

106. h c+nadph c+acacacp c⇌nadp c+h3bacp c
   h c H+ + nadph c Nicotinamide adenine dinucleotide phosphate - reduced + acacacp c Acetoacetyl-[acp] <=> h3bacp c (3R)-3-Hydroxybutanoyl-[acyl-carrier protein] + nadp c Nicotinamide adenine dinucleotide phosphate  (cytosol)
   Genes: Rv0765c [NP_215279] or Rv2857c [NP_217373] or Rv0945 [NP_215460] or Rv3085 [NP_217601] or Rv0927c [NP_215442] or Rv3530c [NP_218047] or Rv2766c [YP_177905] or Rv0484c [NP_214998] or Rv1941 [NP_216457] or Rv3559c [NP_218076] or Rv1882c [NP_216398] or Rv3502c [NP_218019] or fabG1 [NP_215999] or Rv1544 [NP_216060] or Rv0687 [NP_215201] or Rv0769 [NP_215283] or Rv1144 [NP_215660] or fabG2 [NP_215866] or Rv1928c [NP_216444] or Rv3224 [NP_217740] or Rv3548c [NP_218065] or Rv3549c [NP_218066] or Rv0148 [NP_214662] or Rv2750 [NP_217266] or fabG3 [NP_216518]

107. g3p c+h2o c+nadp c→3pg c+2.0h c+nadph c
   nadp c Nicotinamide adenine dinucleotide phosphate + g3p c Glyceraldehyde 3-phosphate + h2o c H2O H2O => 2 h c H+ + nadph c Nicotinamide adenine dinucleotide phosphate - reduced + 3pg c 3-Phospho-D-glycerate  (cytosol)
   Genes: mmsA [NP_215267] or pcd [YP_177953] or Rv0458 [NP_214972] or Rv0223c [NP_214737] or aldA [NP_215282] or gabD2 [NP_214748] or gabD1 [NP_216247] or aldC [NP_217374]